Path2Models BMID000000140645: Biotin metabolism
Organism: Bacillus pumilus (strain SAFR-032)
13 reactions and 13 genes.
The model assigns no subsystems; reactions are grouped by the KEGG pathway of their KEGG reaction, so a group may be only a fragment of its pathway. Arrows are two-way because the pipeline did not curate directions.

1. Biotinyl-5'-AMP:apo-[carboxylase] ligase (AMP-forming) (MNXR48741_i), EC 6.3.4.10, 6.3.4.11, 6.3.4.15, 6.3.4.9
   H(+) + AMP + Holo-[carboxylase] <=> biotinyl-5'-AMP + Apo-[carboxylase]  (intracellular)
   Genes: BPUM_RS09910 [BPUM_1975] or BPUM_RS12440 [BPUM_2499]
   KEGG R05145

2. biotin:CoA ligase (AMP-forming) (MNXR934_i), EC 6.2.1.11, 6.3.4.10, 6.3.4.11, 6.3.4.15, 6.3.4.9
   H(+) + ATP + biotin <=> diphosphate(3-) + biotinyl-5'-AMP  (intracellular)
   Genes: BPUM_RS09910 [BPUM_1975] or BPUM_RS12440 [BPUM_2499]
   KEGG R01074

3. dethiobiotin:sulfur sulfurtransferase (MNXR59220_i), EC 2.8.1.6
   2 H(+) + dethiobiotin(1-) + 2 S-adenosyl-L-methionine + 2 e(-) + a sulfur acceptor <=> biotin + 2 5'-deoxyadenosine + 2 L-methionine zwitterion  (intracellular)
   Genes: bioB [BPUM_2779]
   KEGG R01078

4. 3-hydroxyglutaryl-[acp]-methyl-ester:NADP+ oxidoreductase (MNXR61368_i), EC 1.1.1.100
   H(+) + NADPH + 3-Ketoglutaryl-[acp] methyl ester <=> NADP(+) + 3-Hydroxyglutaryl-[acp] methyl ester  (intracellular)
   Genes: BPUM_RS06505 [BPUM_1285] or fabG [BPUM_1490] or ymfI [BPUM_1592] or BPUM_RS12805 [BPUM_2574] or BPUM_RS14825 [BPUM_2971] or BPUM_RS16975 [BPUM_3425]
   KEGG R10116

5. 3-hydroxyglutaryl-[acp]-methyl-ester hydro-lyase (MNXR61369_i), EC 4.2.1.59
   H2O + Enoylglutaryl-[acp] methyl ester <=> 3-Hydroxyglutaryl-[acp] methyl ester  (intracellular)
   Genes: fabZ [BPUM_3286]
   KEGG R10117

6. glutaryl-[acp]-methyl-ester:NADP+ oxidoreductase (MNXR61370_i), EC 1.3.1.10
   H(+) + NADPH + Enoylglutaryl-[acp] methyl ester <=> NADP(+) + Glutaryl-[acp] methyl ester  (intracellular)
   Genes: fabI [BPUM_1101]
   KEGG R10118

7. glutaryl-[acp]-methyl-ester:malonyl-[acyl-carrier protein] C-acyltransferase (decarboxylating) (MNXR61371_i), EC 2.3.1.179, 2.3.1.41
   CO(2) + holo-[acyl-carrier protein] + 3-Ketopimeloyl-[acp] methyl ester <=> carboxyacetyl-[acyl-carrier protein] + Glutaryl-[acp] methyl ester  (intracellular)
   Genes: fabF [BPUM_1058]
   KEGG R10119

8. malonyl-[acyl-carrier protein]-methyl-ester:malonyl-[acyl-carrier protein] C-acyltransferase (MNXR61367_i), EC 2.3.1.179, 2.3.1.41
   CO(2) + holo-[acyl-carrier protein] + 3-Ketoglutaryl-[acp] methyl ester <=> carboxyacetyl-[acyl-carrier protein] + Malonyl-[acp] methyl ester  (intracellular)
   Genes: fabF [BPUM_1058]
   KEGG R10115

9. 3-hydroxypimeloyl-[acp]-methyl-ester:NADP+ oxidoreductase (MNXR61372_i), EC 1.1.1.100
   H(+) + NADPH + 3-Ketopimeloyl-[acp] methyl ester <=> NADP(+) + 3-Hydroxypimeloyl-[acp] methyl ester  (intracellular)
   Genes: BPUM_RS06505 [BPUM_1285] or fabG [BPUM_1490] or ymfI [BPUM_1592] or BPUM_RS12805 [BPUM_2574] or BPUM_RS14825 [BPUM_2971] or BPUM_RS16975 [BPUM_3425]
   KEGG R10120

10. 3-hydroxypimeloyl-[acp]-methyl-ester hydro-lyase (MNXR61373_i), EC 4.2.1.59
   H2O + Enoylpimeloyl-[acp] methyl ester <=> 3-Hydroxypimeloyl-[acp] methyl ester  (intracellular)
   Genes: fabZ [BPUM_3286]
   KEGG R10121

11. pimelyl-[acyl-carrier protein]-methyl-ester:NADP+ oxidoreductase (MNXR61374_i), EC 1.3.1.10
   H(+) + NADPH + Enoylpimeloyl-[acp] methyl ester <=> Pimelyl-[acyl-carrier protein] methyl ester + NADP(+)  (intracellular)
   Genes: fabI [BPUM_1101]
   KEGG R10122

12. S-Adenosyl-L-methionine:8-amino-7-oxononanoate aminotransferase (MNXR700_i), EC 2.6.1.62
   8-amino-7-oxononanoic acid zwitterion + S-adenosyl-L-methionine <=> 7,8-diaminononanoate cation + S-adenosyl-4-methylthio-2-oxobutanoate  (intracellular)
   Genes: MetaCyc_GH6N_935_MONOMER
   KEGG R03231

13. 7,8-Diaminononanoate:carbon-dioxide cyclo-ligase (MNXR1455_i), EC 6.3.3.3
   3 H(+) + dethiobiotin(1-) + ADP + phosphate <=> 7,8-diaminononanoate cation + CO(2) + ATP  (intracellular)
   Genes: MetaCyc_GH6N_935_MONOMER
   KEGG R03182

Genes: BPUM_RS09910, BPUM_RS12440, bioB, BPUM_RS06505, fabG, ymfI, BPUM_RS12805, BPUM_RS14825, BPUM_RS16975, fabZ, fabI, fabF, MetaCyc_GH6N_935_MONOMER